Pathway: Metabolic pathways - Chelonus insularis (part 3 of 7)
KEGG pathway cins01100
Organism: Chelonus insularis (Eukaryotes > Animals > Insects > Hymenoptera)
Genes are placed on KEGG's reference pathway by orthology. The organism may not use every step.

C10-C20 isoprenoid biosynthesis, non-plant eukaryotes (module M00367, complete in this genome)
3) trans,trans-Farnesyl diphosphate + Isopentenyl diphosphate <=> Geranylgeranyl diphosphate. trans,trans-Farnesyl diphosphate + Isopentenyl diphosphate <=> Diphosphate + Geranylgeranyl diphosphate (R02061, EC 2.5.1.29). Catalysed by geranylgeranyl diphosphate synthase, type III: qm.

Glycosaminoglycan biosynthesis, chondroitin sulfate backbone (module M00058, complete in this genome)
1) (Gal)2 (GlcA)1 (Xyl)1 (Ser)1 <=> (Gal)2 (GalNAc)1 (GlcA)1 (Xyl)1 (Ser)1. UDP-N-acetyl-D-galactosamine + G00157 <=> UDP + G00158 (R05929, EC 2.4.1.174). Catalysed by chondroitin sulfate N-acetylgalactosaminyltransferase 1/2: Csgalnact (118064942).
2) (Gal)2 (GalNAc)1 (GlcA)1 (Xyl)1 (Ser)1 <=> (Gal)2 (GalNAc)1 (GlcA)2 (Xyl)1 (Ser)1. UDP-D-glucuronate + G00158 <=> UDP + G00159 (R05931, EC 2.4.1.226). Catalysed by chondroitin sulfate synthase: Chsy (118069389).
3) (Gal)2 (GalNAc)1 (GlcA)2 (Xyl)1 (Ser)1 <=> (Gal)2 (GalNAc)2 (GlcA)2 (Xyl)1 (Ser)1. UDP-N-acetyl-D-galactosamine + G00159 <=> UDP + G00160 (R05932, EC 2.4.1.175). Catalysed by chondroitin sulfate synthase: Chsy.

Glycosaminoglycan biosynthesis, heparan sulfate backbone (module M00059, complete in this genome)
1) (Gal)2 (GlcA)1 (Xyl)1 (Ser)1 <=> (Gal)2 (GlcA)1 (GlcNAc)1 (Xyl)1 (Ser)1. UDP-N-acetyl-D-glucosamine + G00157 <=> UDP + G00162 (R05930, EC 2.4.1.223). Catalysed by alpha-1,4-N-acetylglucosaminyltransferase EXTL3: botv (118063990).
2) (Gal)2 (GlcA)1 (GlcNAc)1 (Xyl)1 (Ser)1 <=> (Gal)2 (GlcA)2 (GlcNAc)1 (Xyl)1 (Ser)1. UDP-D-glucuronate + G00162 <=> UDP + G00163 (R05935, EC 2.4.1.225). Catalysed by glucuronyl/N-acetylglucosaminyl transferase EXT1: ttv (118067431); glucuronyl/N-acetylglucosaminyl transferase EXT2: sotv (118074555).
3) (Gal)2 (GlcA)2 (GlcNAc)1 (Xyl)1 (Ser)1 <=> (Gal)2 (GlcA)2 (GlcNAc)2 (Xyl)1 (Ser)1. UDP-N-acetyl-D-glucosamine + G00163 <=> UDP + G00164 (R05936, EC 2.4.1.224). Catalysed by alpha-1,4-N-acetylglucosaminyltransferase EXTL3: botv.

Proline biosynthesis, glutamate => proline (module M00015, complete in this genome)
1) L-Glutamate <=> L-Glutamyl 5-phosphate. ATP + L-Glutamate <=> ADP + L-Glutamyl 5-phosphate (R00239, EC 2.7.2.11). Catalysed by delta-1-pyrroline-5-carboxylate synthetase: P5CS (118066972).
2) L-Glutamyl 5-phosphate <=> L-Glutamate 5-semialdehyde. L-Glutamate 5-semialdehyde + Orthophosphate + NADP+ <=> L-Glutamyl 5-phosphate + NADPH + H+ (R03313, EC 1.2.1.41). Catalysed by delta-1-pyrroline-5-carboxylate synthetase: P5CS.
3) L-Glutamate 5-semialdehyde <=> (S)-1-Pyrroline-5-carboxylate. L-Glutamate 5-semialdehyde <=> (S)-1-Pyrroline-5-carboxylate + H2O (R03314). Non-enzymatic.
4) (S)-1-Pyrroline-5-carboxylate <=> L-Proline. Reaction R01251 (P5cr, P5cr-2), as in step 3 of module M00972.

UDP-Glc biosynthesis, Glc => UDP-Glc (module M00549, complete in this genome)
1) alpha-D-Glucose <=> alpha-D-Glucose 6-phosphate. Reaction R01786 (118066421, Hex-A), as in step 1 of module M00001.
2) alpha-D-Glucose 6-phosphate <=> D-Glucose 1-phosphate. D-Glucose 1-phosphate <=> alpha-D-Glucose 6-phosphate (R00959, EC 5.4.2.2). Catalysed by phosphoglucomutase: Pgm1 (118071736); phosphoglucomutase / phosphopentomutase: Pgm2a (118070046).
3) D-Glucose 1-phosphate <=> UDP-glucose. UTP + D-Glucose 1-phosphate <=> Diphosphate + UDP-glucose (R00289, EC 2.7.7.9). Catalysed by UTP--glucose-1-phosphate uridylyltransferase: UGP (118074031).

Phosphatidylcholine (PC) biosynthesis, choline => PC (module M00090, complete in this genome)
1) Choline <=> Choline phosphate. ATP + Choline <=> ADP + Choline phosphate (R01021, EC 2.7.1.32). Catalysed by choline/ethanolamine kinase: 118063824.
2) Choline phosphate <=> CDP-choline. CTP + Choline phosphate <=> Diphosphate + CDP-choline (R01890, EC 2.7.7.15). Catalysed by choline-phosphate cytidylyltransferase: 118072456.
3) CDP-choline <=> Phosphatidylcholine. CDP-choline + 1,2-Diacyl-sn-glycerol <=> CMP + Phosphatidylcholine (R01321, EC 2.7.8.2). Catalysed by choline/ethanolamine phosphotransferase: bbc (118073407).

Phosphatidylethanolamine (PE) biosynthesis, ethanolamine => PE (module M00092, complete in this genome)
1) Ethanolamine <=> Ethanolamine phosphate. ATP + Ethanolamine <=> ADP + Ethanolamine phosphate (R01468, EC 2.7.1.82). Catalysed by ethanolamine kinase: eas (118063629); choline/ethanolamine kinase: 118063824.
2) Ethanolamine phosphate <=> CDP-ethanolamine. CTP + Ethanolamine phosphate <=> Diphosphate + CDP-ethanolamine (R02038, EC 2.7.7.14). Catalysed by ethanolamine-phosphate cytidylyltransferase: Pect (118063876).
3) CDP-ethanolamine <=> Phosphatidylethanolamine. CDP-ethanolamine + 1,2-Diacyl-sn-glycerol <=> CMP + Phosphatidylethanolamine (R02057, EC 2.7.8.1). Catalysed by ethanolaminephosphotransferase: 118069023; choline/ethanolamine phosphotransferase: bbc.

Lipoic acid biosynthesis, animals and bacteria, octanoyl-ACP => dihydrolipoyl-H => dihydrolipoyl-E2 (module M00883, complete in this genome)
1) Octanoyl-[acp] <=> [Glycine cleavage system H]-N6-octanoyl-L-lysine. Octanoyl-[acp] + Glycine cleavage system H <=> [Glycine cleavage system H]-N6-octanoyl-L-lysine + Acyl-carrier protein (R12428, EC 2.3.1.181). Catalysed by lipoyl(octanoyl) transferase 2: Lipt2 (118068838).
2) [Glycine cleavage system H]-N6-octanoyl-L-lysine <=> Dihydrolipoylprotein. [Glycine cleavage system H]-N6-octanoyl-L-lysine + [Fe-S] cluster scaffold protein carrying a [4Fe-4S]2+ cluster + 2 S-Adenosyl-L-methionine + 2 Reduced [2Fe-2S] ferredoxin + 8 H+ <=> Dihydrolipoylprotein + [Fe-S] cluster scaffold protein + 2 Hydrogen sulfide + 4 Fe2+ + 2 L-Methionine + 2 5'-Deoxyadenosine + 2 Oxidized [2Fe-2S] ferredoxin (R12424, EC 2.8.1.8). Catalysed by lipoyl synthase: Las (118068797).
3) Dihydrolipoylprotein <=> Enzyme N6-(dihydrolipoyl)lysine. Dihydrolipoylprotein + Lipoyl-carrier protein E2 <=> Glycine cleavage system H + Enzyme N6-(dihydrolipoyl)lysine (R12432, EC 2.3.1.204). Catalysed by lipoyltransferase 1: Lipt1 (118073534).

GDP-Man biosynthesis, Man => GDP-Man (module M01015, complete in this genome)
1) D-Mannose <=> D-Mannose 6-phosphate. ATP + D-Mannose <=> ADP + D-Mannose 6-phosphate (R01326, EC 2.7.1.1). Catalysed by hexokinase: 118066421, Hex-A.
2) D-Mannose 6-phosphate <=> D-Mannose 1-phosphate (R01818, EC 5.4.2.8). Catalysed by phosphomannomutase: Pmm2 (118064742).
3) D-Mannose 1-phosphate <=> GDP-mannose. GTP + D-Mannose 1-phosphate <=> Diphosphate + GDP-mannose (R00885, EC 2.7.7.13). Catalysed by mannose-1-phosphate guanylyltransferase: Gmppb (118069967), Gmppa (118071466).

Polyamine biosynthesis, arginine => ornithine => putrescine (module M00134, complete in this genome)
1) L-Arginine <=> L-Ornithine. L-Arginine + H2O <=> L-Ornithine + Urea (R00551, EC 3.5.3.1). Catalysed by arginase: arg (118072075).
2) L-Ornithine <=> Putrescine. L-Ornithine <=> Putrescine + CO2 (R00670, EC 4.1.1.17). Catalysed by ornithine decarboxylase: 118069743.

Sphingosine degradation (module M00100, complete in this genome)
1) Sphingosine <=> Sphingosine 1-phosphate. Sphingosine + ATP <=> Sphingosine 1-phosphate + ADP (R01926, EC 2.7.1.91). Catalysed by sphingosine kinase: Sk2 (118069568).
2) Sphingosine 1-phosphate <=> Ethanolamine phosphate. Sphingosine 1-phosphate <=> Ethanolamine phosphate + Hexadecenal (R06516, EC 4.1.2.27). Catalysed by sphinganine-1-phosphate aldolase: Sply (118069610).

UDP-Gal biosynthesis, Gal => UDP-Gal (module M00554, complete in this genome)
1) alpha-D-Galactose <=> alpha-D-Galactose 1-phosphate. ATP + alpha-D-Galactose <=> ADP + alpha-D-Galactose 1-phosphate (R01092, EC 2.7.1.6). Catalysed by galactokinase: 118067718.
2) alpha-D-Galactose 1-phosphate <=> UDP-alpha-D-galactose. UDP-glucose + alpha-D-Galactose 1-phosphate <=> D-Glucose 1-phosphate + UDP-alpha-D-galactose (R00955, EC 2.7.7.12). Catalysed by UDPglucose--hexose-1-phosphate uridylyltransferase: Galt (118070221).

GDP-L-Fuc biosynthesis, GDP-Man => GDP-L-Fuc (module M01016, complete in this genome)
1) GDP-mannose <=> GDP-4-dehydro-6-deoxy-D-mannose. GDP-mannose <=> GDP-4-dehydro-6-deoxy-D-mannose + H2O (R00888, EC 4.2.1.47). Catalysed by GDPmannose 4,6-dehydratase: Gmd (118068374).
2) GDP-4-dehydro-6-deoxy-D-mannose <=> GDP-L-fucose. GDP-L-fucose + NADP+ <=> GDP-4-dehydro-6-deoxy-D-mannose + NADPH + H+ (R05692, EC 1.1.1.271). Catalysed by GDP-L-fucose synthase: Gmer (118069001).

Citrate cycle (TCA cycle, Krebs cycle) (module M00009, partly present)
1) Acetyl-CoA + Oxaloacetate <=> Citrate. Reaction R00351 (kdn), as in step 1 of module M00010.
2) Citrate <=> Isocitrate. Reaction R01325 (118064180, 118074801), as in step 2 of module M00010. Then: Reaction R01900 (118064180, 118074801), as in step 2 of module M00010. Alternatively: Reaction R01324 (118064180, 118074801), as in step 2 of module M00010.
3) Isocitrate <=> 2-Oxoglutarate. Reaction R01899 (Idh), as in step 3 of module M00010. Then: Reaction R00268 (Idh), as in step 3 of module M00010. Alternatively: Reaction R00267 (Idh), as in step 3 of module M00010. Alternatively: Reaction R00709 (Idh3g, Idh3a, Idh3b), as in step 3 of module M00010.
4) 2-Oxoglutarate + Enzyme N6-(lipoyl)lysine => [Dihydrolipoyllysine-residue succinyltransferase] S-succinyldihydrolipoyllysine. 2-Oxoglutarate + Thiamin diphosphate <=> 3-Carboxy-1-hydroxypropyl-ThPP + CO2 (R00621, EC 1.2.4.2). Catalysed by 2-oxoglutarate dehydrogenase E1 component: Nc73EF (118073872). Then: 3-Carboxy-1-hydroxypropyl-ThPP + Enzyme N6-(lipoyl)lysine <=> [Dihydrolipoyllysine-residue succinyltransferase] S-succinyldihydrolipoyllysine + Thiamin diphosphate (R03316, EC 1.2.4.2). Catalysed by 2-oxoglutarate dehydrogenase E1 component: Nc73EF. Alternatively: 2-Oxoglutarate + Enzyme N6-(lipoyl)lysine <=> [Dihydrolipoyllysine-residue succinyltransferase] S-succinyldihydrolipoyllysine + CO2 (R01700, EC 1.2.4.2). Catalysed by 2-oxoglutarate dehydrogenase E1 component: Nc73EF.
5) [Dihydrolipoyllysine-residue succinyltransferase] S-succinyldihydrolipoyllysine => Succinyl-CoA + Enzyme N6-(dihydrolipoyl)lysine. Succinyl-CoA + Enzyme N6-(dihydrolipoyl)lysine <=> CoA + [Dihydrolipoyllysine-residue succinyltransferase] S-succinyldihydrolipoyllysine (R02570, EC 2.3.1.61). Catalysed by 2-oxoglutarate dehydrogenase E2 component (dihydrolipoamide succinyltransferase): 118067455.
6) Enzyme N6-(dihydrolipoyl)lysine <=> Enzyme N6-(lipoyl)lysine. Reaction R07618 (118071313), as in step 4 of module M00036.
7) Succinyl-CoA <=> Succinate. GTP + Succinate + CoA <=> GDP + Orthophosphate + Succinyl-CoA (R00432, EC 6.2.1.4). Catalysed by succinyl-CoA synthetase alpha subunit: Scsalpha1 (118068191); succinyl-CoA synthetase beta subunit: ScsbetaG (118065007), ScsbetaA (118067347), 118073291. Alternatively: ITP + Succinate + CoA <=> IDP + Orthophosphate + Succinyl-CoA (R00727, EC 6.2.1.4). Catalysed by succinyl-CoA synthetase alpha subunit: Scsalpha1; succinyl-CoA synthetase beta subunit: ScsbetaG, ScsbetaA, 118073291.
8) Succinate <=> Fumarate. Quinone + Succinate <=> Hydroquinone + Fumarate (R02164, EC 1.3.5.1). Catalysed by succinate dehydrogenase (ubiquinone) flavoprotein subunit: SdhA (118064073), 118064105; succinate dehydrogenase (ubiquinone) iron-sulfur subunit: SdhB (118068613); succinate dehydrogenase (ubiquinone) cytochrome b560 subunit: 118071444, 118073087.
9) Fumarate <=> (S)-Malate. (S)-Malate <=> Fumarate + H2O (R01082, EC 4.2.1.2). Catalysed by fumarate hydratase, class II: 118069539.
10) (S)-Malate <=> Oxaloacetate. (S)-Malate + NAD+ <=> Oxaloacetate + NADH + H+ (R00342, EC 1.1.1.37). Catalysed by malate dehydrogenase: Mdh1 (118066063); malate dehydrogenase: Mdh2 (118070418).

N-glycan precursor biosynthesis (module M00055, partly present)
1) Dolichyl phosphate <=> N-Acetyl-D-glucosaminyldiphosphodolichol. UDP-N-acetyl-alpha-D-glucosamine + Dolichyl phosphate <=> UMP + N-Acetyl-D-glucosaminyldiphosphodolichol (R05969, EC 2.7.8.15). Catalysed by UDP-N-acetylglucosamine--dolichyl-phosphate N-acetylglucosaminephosphotransferase: Alg7 (118069090).
2) N-Acetyl-D-glucosaminyldiphosphodolichol <=> N,N'-Chitobiosyldiphosphodolichol. UDP-N-acetyl-D-glucosamine + N-Acetyl-D-glucosaminyldiphosphodolichol <=> UDP + N,N'-Chitobiosyldiphosphodolichol (R05970, EC 2.4.1.141). Catalysed by beta-1,4-N-acetylglucosaminyltransferase: Alg13 (118068192).
3) N,N'-Chitobiosyldiphosphodolichol <=> (GlcNAc)2 (Man)1 (PP-Dol)1. GDP-D-mannose + N,N'-Chitobiosyldiphosphodolichol <=> GDP + G00003 (R05972, EC 2.4.1.142). Catalysed by beta-1,4-mannosyltransferase: Alg1 (118067055).
4) (GlcNAc)2 (Man)1 (PP-Dol)1 <=> (GlcNAc)2 (Man)2 (PP-Dol)1. GDP-D-mannose + G00003 <=> GDP + G00004 (R05973, EC 2.4.1.132). Catalysed by alpha-1,3/alpha-1,6-mannosyltransferase: Alg2 (118074706).
5) (GlcNAc)2 (Man)2 (PP-Dol)1 <=> (GlcNAc)2 (Man)3 (PP-Dol)1. GDP-D-mannose + G00004 <=> GDP + G00005 (R06238, EC 2.4.1.257). Catalysed by alpha-1,3/alpha-1,6-mannosyltransferase: Alg2.
6) (GlcNAc)2 (Man)3 (PP-Dol)1 <=> (GlcNAc)2 (Man)4 (PP-Dol)1. G00005 + GDP-D-mannose <=> G10526 + GDP (R06127, EC 2.4.1.131). Catalysed by alpha-1,2-mannosyltransferase: Alg11 (118067854).
7) (GlcNAc)2 (Man)4 (PP-Dol)1 <=> (GlcNAc)2 (Man)5 (PP-Dol)1. G10526 + GDP-D-mannose <=> G00006 + GDP (R06128, EC 2.4.1.131). Catalysed by alpha-1,2-mannosyltransferase: Alg11.
8) (GlcNAc)2 (Man)5 (PP-Dol)1 <=> (GlcNAc)2 (Man)6 (PP-Dol)1. Dolichyl phosphate D-mannose + G00006 <=> Dolichyl phosphate + G10595 (R06258, EC 2.4.1.258). Catalysed by alpha-1,3-mannosyltransferase: Alg3 (118069260).
9) (GlcNAc)2 (Man)6 (PP-Dol)1 <=> (GlcNAc)2 (Man)7 (PP-Dol)1. Dolichyl phosphate D-mannose + G10595 <=> Dolichyl phosphate + G10596 (R06259, EC 2.4.1.259). Catalysed by alpha-1,2-mannosyltransferase: Alg9 (118065864).
10) (GlcNAc)2 (Man)7 (PP-Dol)1 <=> (GlcNAc)2 (Man)8 (PP-Dol)1. Reaction R06260. No gene is listed for this step.
11) (GlcNAc)2 (Man)8 (PP-Dol)1 <=> (GlcNAc)2 (Man)9 (PP-Dol)1. Dolichyl phosphate D-mannose + G10597 <=> Dolichyl phosphate + G00007 (R06261, EC 2.4.1.261). Catalysed by alpha-1,2-mannosyltransferase: Alg9.
12) From the substrate of step 1: Dolichyl phosphate <=> Dolichyl beta-D-glucosyl phosphate. UDP-glucose + Dolichyl phosphate <=> UDP + Dolichyl beta-D-glucosyl phosphate (R01005, EC 2.4.1.117). Catalysed by dolichyl-phosphate beta-glucosyltransferase: wol (118074281).
13) Dolichyl beta-D-glucosyl phosphate + (GlcNAc)2 (Man)9 (PP-Dol)1 <=> (Glc)1 (GlcNAc)2 (Man)9 (PP-Dol)1. Dolichyl D-glucosyl phosphate + G00007 <=> Dolichyl phosphate + G10598 (R06262, EC 2.4.1.267). Catalysed by alpha-1,3-glucosyltransferase: gny (118071493).
14) (Glc)1 (GlcNAc)2 (Man)9 (PP-Dol)1 <=> (Glc)2 (GlcNAc)2 (Man)9 (PP-Dol)1. Dolichyl D-glucosyl phosphate + G10598 <=> Dolichyl phosphate + G10599 (R06263, EC 2.4.1.265). Catalysed by alpha-1,3-glucosyltransferase: xit (118065856).
15) (Glc)2 (GlcNAc)2 (Man)9 (PP-Dol)1 <=> (Glc)3 (GlcNAc)2 (Man)9 (PP-Dol)1. Reaction R06264. No gene is listed for this step.

Photorespiration (module M00532, partly present)
1) D-Ribulose 1,5-bisphosphate <=> 2-Phosphoglycolate + 3-Phospho-D-glycerate. Reaction R03140. No gene is listed for this step.
2) 2-Phosphoglycolate <=> Glycolate. 2-Phosphoglycolate + H2O <=> Glycolate + Orthophosphate (R01334, EC 3.1.3.18). Catalysed by phosphoglycolate phosphatase: 118073410.
3) Glycolate + Oxygen <=> Glyoxylate + Hydrogen peroxide (R00475, EC 1.1.3.15). Catalysed by (S)-2-hydroxy-acid oxidase: Hao (118067241).
4) Hydrogen peroxide => Oxygen. 2 Hydrogen peroxide <=> Oxygen + 2 H2O (R00009, EC 1.11.1.6). Catalysed by catalase: Cat (118067801).
5) From the product of step 3: Glyoxylate + L-Glutamate <=> 2-Oxoglutarate + Glycine. Glycine + 2-Oxoglutarate <=> Glyoxylate + L-Glutamate (R00372, EC 2.6.1.44). Catalysed by alanine-glyoxylate transaminase / (R)-3-amino-2-methylpropionate-pyruvate transaminase: 118066921; alanine-glyoxylate transaminase / serine-glyoxylate transaminase / serine-pyruvate transaminase: Agxt (118068484).
- Alternative to step 5: Glyoxylate <=> Glycine. L-Alanine + Glyoxylate <=> Pyruvate + Glycine (R00369, EC 2.6.1.44). Catalysed by alanine-glyoxylate transaminase / (R)-3-amino-2-methylpropionate-pyruvate transaminase: 118066921; alanine-glyoxylate transaminase / serine-glyoxylate transaminase / serine-pyruvate transaminase: Agxt.
6) Glycine <=> L-Serine. Reaction R00945 (Shmt), as in step 1 of module M00141.
7) L-Serine + Glyoxylate <=> Hydroxypyruvate + Glycine (R00588, EC 2.6.1.45). Catalysed by alanine-glyoxylate transaminase / serine-glyoxylate transaminase / serine-pyruvate transaminase: Agxt.
8) Hydroxypyruvate <=> D-Glycerate. D-Glycerate + NAD+ <=> Hydroxypyruvate + NADH + H+ (R01388, EC 1.1.1.81). Catalysed by glyoxylate/hydroxypyruvate reductase: 118074531. Alternatively: D-Glycerate + NADP+ <=> Hydroxypyruvate + NADPH + H+ (R01392, EC 1.1.1.79, 1.1.1.81). Catalysed by glyoxylate/hydroxypyruvate reductase: 118074531.
9) D-Glycerate <=> 3-Phospho-D-glycerate. Reaction R01514. No gene is listed for this step.
10) From the product of step 7: Glycine <=> Ammonia. Reaction R01221 (118064488, 118071313, 118074421, ppl), as in step 4 of module M00621.

Lysine degradation, lysine => saccharopine => acetoacetyl-CoA (module M00032, partly present)
1) L-Lysine <=> N6-(L-1,3-Dicarboxypropyl)-L-lysine. N6-(L-1,3-Dicarboxypropyl)-L-lysine + NADP+ + H2O <=> L-Lysine + 2-Oxoglutarate + NADPH + H+ (R00716, EC 1.5.1.8). Catalysed by alpha-aminoadipic semialdehyde synthase: LKRSDH (118066811).
2) N6-(L-1,3-Dicarboxypropyl)-L-lysine <=> L-2-Aminoadipate 6-semialdehyde. N6-(L-1,3-Dicarboxypropyl)-L-lysine + NAD+ + H2O <=> L-Glutamate + L-2-Aminoadipate 6-semialdehyde + NADH + H+ (R02313, EC 1.5.1.9). Catalysed by alpha-aminoadipic semialdehyde synthase: LKRSDH.
3) L-2-Aminoadipate 6-semialdehyde <=> L-2-Aminoadipate. L-2-Aminoadipate 6-semialdehyde + NAD+ + H2O <=> L-2-Aminoadipate + NADH + H+ (R03102, EC 1.2.1.31). Catalysed by aldehyde dehydrogenase family 7 member A1: Aldh7A1 (118070785). Alternatively: L-2-Aminoadipate 6-semialdehyde + NADP+ + H2O <=> L-2-Aminoadipate + NADPH + H+ (R03103, EC 1.2.1.31). Catalysed by aldehyde dehydrogenase family 7 member A1: Aldh7A1.
4) L-2-Aminoadipate <=> 2-Oxoadipate. Reaction R01939. No gene is listed for this step.
5) 2-Oxoadipate + Enzyme N6-(lipoyl)lysine => [Dihydrolipoyllysine-residue succinyltransferase] S-glutaryldihydrolipoyllysine. 2-Oxoadipate + Enzyme N6-(lipoyl)lysine <=> [Dihydrolipoyllysine-residue succinyltransferase] S-glutaryldihydrolipoyllysine + CO2 (R01940, EC 1.2.4.-). Catalysed by 2-oxoadipate dehydrogenase E1 component: 118074910. Alternatively: 2-Oxoadipate + Thiamin diphosphate <=> 4-Carboxy-1-hydroxybutyryl-ThPP + CO2 (R13166, EC 1.2.4.-). Catalysed by 2-oxoadipate dehydrogenase E1 component: 118074910. Then: 4-Carboxy-1-hydroxybutyryl-ThPP + Enzyme N6-(lipoyl)lysine <=> [Dihydrolipoyllysine-residue succinyltransferase] S-glutaryldihydrolipoyllysine + Thiamin diphosphate (R13167, EC 1.2.4.-). Catalysed by 2-oxoadipate dehydrogenase E1 component: 118074910.
6) [Dihydrolipoyllysine-residue succinyltransferase] S-glutaryldihydrolipoyllysine => Glutaryl-CoA. Glutaryl-CoA + Enzyme N6-(dihydrolipoyl)lysine <=> CoA + [Dihydrolipoyllysine-residue succinyltransferase] S-glutaryldihydrolipoyllysine (R02571, EC 2.3.1.61). Catalysed by 2-oxoglutarate dehydrogenase E2 component (dihydrolipoamide succinyltransferase): 118067455.
- Alternative to steps 5-6: 2-Oxoadipate <=> Glutaryl-CoA. 2-Oxoadipate + CoA + NAD+ <=> Glutaryl-CoA + CO2 + NADH + H+ (R01933, EC 1.2.1.-). Catalysed by dihydrolipoyl dehydrogenase: 118071313; 2-oxoglutarate dehydrogenase E2 component (dihydrolipoamide succinyltransferase): 118067455; 2-oxoadipate dehydrogenase E1 component: 118074910.
7) New starting compound: Enzyme N6-(dihydrolipoyl)lysine <=> Enzyme N6-(lipoyl)lysine. Reaction R07618 (118071313), as in step 4 of module M00036.
8) From the product of step 6: Glutaryl-CoA <=> Crotonoyl-CoA. Glutaryl-CoA + Electron-transferring flavoprotein <=> Crotonoyl-CoA + Reduced electron-transferring flavoprotein + CO2 (R02488, EC 1.3.8.6). Catalysed by glutaryl-CoA dehydrogenase: 118069612.
9) Crotonoyl-CoA <=> (S)-3-Hydroxybutanoyl-CoA. Reaction R03026 (Echs1, Mtpalpha), as in step 26 of module M00087.
10) (S)-3-Hydroxybutanoyl-CoA <=> Acetoacetyl-CoA. Reaction R01975. No gene is listed for this step.

Methionine salvage pathway (module M00034, partly present)
1) L-Methionine <=> S-Adenosyl-L-methionine. Reaction R00177 (118070133, Sam-S), as in step 1 of module M00035.
2) S-Adenosyl-L-methionine <=> S-Adenosylmethioninamine. S-Adenosyl-L-methionine + H+ <=> S-Adenosylmethioninamine + CO2 (R00178, EC 4.1.1.50). Catalysed by S-adenosylmethionine decarboxylase: SamDC (118065917).
3) S-Adenosylmethioninamine <=> 5'-Methylthioadenosine. S-Adenosylmethioninamine + Putrescine <=> 5'-Methylthioadenosine + Spermidine (R01920, EC 2.5.1.16). Catalysed by spermidine synthase: SpdS (118071697).
4) 5'-Methylthioadenosine <=> 5-Methylthio-D-ribose. Reaction R01401. No gene is listed for this step.
5) 5-Methylthio-D-ribose <=> S-Methyl-5-thio-D-ribose 1-phosphate. Reaction R04143. No gene is listed for this step.
- Alternative to steps 4-5: 5'-Methylthioadenosine <=> S-Methyl-5-thio-D-ribose 1-phosphate. 5'-Methylthioadenosine + Orthophosphate <=> Adenine + S-Methyl-5-thio-D-ribose 1-phosphate (R01402, EC 2.4.2.28). Catalysed by 5'-methylthioadenosine phosphorylase: 118071540.
6) S-Methyl-5-thio-D-ribose 1-phosphate <=> S-Methyl-5-thio-D-ribulose 1-phosphate (R04420, EC 5.3.1.23). Catalysed by methylthioribose-1-phosphate isomerase: 118069195.
7) S-Methyl-5-thio-D-ribulose 1-phosphate <=> 2,3-Diketo-5-methylthiopentyl-1-phosphate. S-Methyl-5-thio-D-ribulose 1-phosphate <=> 2,3-Diketo-5-methylthiopentyl-1-phosphate + H2O (R07392, EC 4.2.1.109). Catalysed by methylthioribulose-1-phosphate dehydratase: 118066896.
8) 2,3-Diketo-5-methylthiopentyl-1-phosphate <=> 2-Hydroxy-3-keto-5-methylthiopentenyl-1-phosphate. Reaction R07393. No gene is listed for this step.
9) 2-Hydroxy-3-keto-5-methylthiopentenyl-1-phosphate <=> 1,2-Dihydroxy-5-(methylthio)pent-1-en-3-one. Reaction R07394. No gene is listed for this step.
10) 1,2-Dihydroxy-5-(methylthio)pent-1-en-3-one <=> 4-Methylthio-2-oxobutanoic acid. 1,2-Dihydroxy-5-(methylthio)pent-1-en-3-one + Oxygen <=> 4-Methylthio-2-oxobutanoic acid + Formate (R07364, EC 1.13.11.54). Catalysed by 1,2-dihydroxy-3-keto-5-methylthiopentene dioxygenase: Adi1 (118068086).
11) 4-Methylthio-2-oxobutanoic acid <=> L-Methionine. 4-Methylthio-2-oxobutanoic acid + L-Glutamate <=> L-Methionine + 2-Oxoglutarate (R07396, EC 2.6.1.5). Catalysed by tyrosine aminotransferase: Tat.

Glucuronate pathway (uronate pathway) (module M00014, partly present)
1) UDP-glucose <=> UDP-glucuronate. UDP-glucose + H2O + 2 NAD+ <=> UDP-glucuronate + 2 NADH + 2 H+ (R00286, EC 1.1.1.22). Catalysed by UDPglucose 6-dehydrogenase: sgl (118065422).
2) UDP-glucuronate <=> beta-D-Glucuronoside. Reaction R01383. No gene is listed for this step.
3) beta-D-Glucuronoside <=> D-Glucuronate. H2O + beta-D-Glucuronoside <=> D-Glucuronate + Alcohol (R01478, EC 3.2.1.31). Catalysed by beta-glucuronidase: 118068420, 118068421.
4) D-Glucuronate <=> L-Gulonate. L-Gulonate + NADP+ <=> D-Glucuronate + NADPH + H+ (R01481, EC 1.1.1.2). Catalysed by alcohol dehydrogenase (NADP+): 118067974, 118068907.
5) L-Gulonate <=> 3-Dehydro-L-gulonate. L-Gulonate + NAD+ <=> 3-Dehydro-L-gulonate + NADH + H+ (R02640, EC 1.1.1.45). Catalysed by L-gulonate 3-dehydrogenase: Had1 (118067447).
6) 3-Dehydro-L-gulonate <=> L-Xylulose. 3-Dehydro-L-gulonate <=> L-Xylulose + CO2 (R01905, EC 4.1.1.34). Catalysed by dehydro-L-gulonate decarboxylase: 118073748.
7) L-Xylulose <=> Xylitol. Xylitol + NADP+ <=> L-Xylulose + NADPH + H+ (R01904, EC 1.1.1.10). Catalysed by L-xylulose reductase: 118067698.
8) Xylitol <=> D-Xylulose. Xylitol + NAD+ <=> D-Xylulose + NADH + H+ (R01896, EC 1.1.1.14). Catalysed by L-iditol 2-dehydrogenase: 118069313.
9) D-Xylulose <=> D-Xylulose 5-phosphate. ATP + D-Xylulose <=> ADP + D-Xylulose 5-phosphate (R01639, EC 2.7.1.17). Catalysed by xylulokinase: 118068116.

De novo pyrimidine biosynthesis, glutamine (+ PRPP) => UMP (module M00051, partly present)
1) L-Glutamine <=> Carbamoyl phosphate. 2 ATP + L-Glutamine + HCO3- + H2O <=> 2 ADP + Orthophosphate + L-Glutamate + Carbamoyl phosphate (R00575, EC 6.3.5.5). Catalysed by carbamoyl-phosphate synthase / aspartate carbamoyltransferase / dihydroorotase: rudimentary (118064350).
2) Carbamoyl phosphate <=> N-Carbamoyl-L-aspartate. Carbamoyl phosphate + L-Aspartate <=> Orthophosphate + N-Carbamoyl-L-aspartate (R01397, EC 2.1.3.2). Catalysed by carbamoyl-phosphate synthase / aspartate carbamoyltransferase / dihydroorotase: rudimentary.
3) N-Carbamoyl-L-aspartate <=> (S)-Dihydroorotate. (S)-Dihydroorotate + H2O <=> N-Carbamoyl-L-aspartate (R01993, EC 3.5.2.3). Catalysed by carbamoyl-phosphate synthase / aspartate carbamoyltransferase / dihydroorotase: rudimentary.
4) (S)-Dihydroorotate <=> Orotate. (S)-Dihydroorotate + Quinone <=> Orotate + Hydroquinone (R01868, EC 1.3.5.2). Catalysed by dihydroorotate dehydrogenase: Dhod (118065051).
5) Orotate + 5-Phospho-alpha-D-ribose 1-diphosphate <=> Orotidine 5'-phosphate. Orotidine 5'-phosphate + Diphosphate <=> Orotate + 5-Phospho-alpha-D-ribose 1-diphosphate (R01870, EC 2.4.2.10). Catalysed by uridine monophosphate synthetase: r-l (118072960).
6) Orotidine 5'-phosphate <=> UMP. Orotidine 5'-phosphate <=> UMP + CO2 (R00965, EC 4.1.1.23). Catalysed by uridine monophosphate synthetase: r-l.

Heme biosynthesis, plants and bacteria, glutamate => heme (module M00121, partly present)
1) L-Glutamate <=> L-Glutamyl-tRNA(Glu). tRNA(Glu) + L-Glutamate + ATP <=> L-Glutamyl-tRNA(Glu) + Diphosphate + AMP (R05578, EC 6.1.1.17). Catalysed by glutamyl-tRNA synthetase: GluRS-m (118071732); bifunctional glutamyl/prolyl-tRNA synthetase: GluProRS (118065650).
2) L-Glutamyl-tRNA(Glu) <=> (S)-4-Amino-5-oxopentanoate. Reaction R04109. No gene is listed for this step.
3) (S)-4-Amino-5-oxopentanoate <=> 5-Aminolevulinate. Reaction R02272. No gene is listed for this step.
4) 5-Aminolevulinate <=> Porphobilinogen. Reaction R00036. No gene is listed for this step.
5) Porphobilinogen <=> Hydroxymethylbilane. 4 Porphobilinogen + H2O <=> Hydroxymethylbilane + 4 Ammonia (R00084, EC 2.5.1.61). Catalysed by hydroxymethylbilane synthase: l(3)02640 (118071805).
6) Hydroxymethylbilane <=> Uroporphyrinogen III. Reaction R03165. No gene is listed for this step.
7) Uroporphyrinogen III <=> Coproporphyrinogen III. Uroporphyrinogen III <=> Coproporphyrinogen III + 4 CO2 (R03197, EC 4.1.1.37). Catalysed by uroporphyrinogen decarboxylase: Urod (118068623).
8) Coproporphyrinogen III <=> Protoporphyrinogen IX. Coproporphyrinogen III + Oxygen <=> Protoporphyrinogen IX + 2 CO2 + 2 H2O (R03220, EC 1.3.3.3). Catalysed by coproporphyrinogen III oxidase: Coprox (118066968).
9) Protoporphyrinogen IX <=> Protoporphyrin. Protoporphyrinogen IX + 3 Oxygen <=> Protoporphyrin + 3 Hydrogen peroxide (R03222, EC 1.3.3.4). Catalysed by protoporphyrinogen/coproporphyrinogen III oxidase: Ppox (118067772).
10) Protoporphyrin <=> Heme. Protoporphyrin + Fe2+ <=> Heme + 2 H+ (R00310, EC 4.98.1.1). Catalysed by protoporphyrin/coproporphyrin ferrochelatase: FeCH (118070090).

C5 isoprenoid biosynthesis, mevalonate pathway (module M00095, partly present)
1) Acetyl-CoA <=> Acetoacetyl-CoA. Reaction R00238 (Acat2, Acat1, yip2, Mtpbeta), as in step 28 of module M00087.
2) Acetoacetyl-CoA + Acetyl-CoA <=> (S)-3-Hydroxy-3-methylglutaryl-CoA. (S)-3-Hydroxy-3-methylglutaryl-CoA + CoA <=> Acetyl-CoA + H2O + Acetoacetyl-CoA (R01978, EC 2.3.3.10). Catalysed by hydroxymethylglutaryl-CoA synthase: Hmgs (118069242).
3) (S)-3-Hydroxy-3-methylglutaryl-CoA <=> (R)-Mevalonate. (R)-Mevalonate + CoA + 2 NADP+ <=> (S)-3-Hydroxy-3-methylglutaryl-CoA + 2 NADPH + 2 H+ (R02082, EC 1.1.1.34). Catalysed by hydroxymethylglutaryl-CoA reductase (NADPH): Hmgcr (118066889).
4) (R)-Mevalonate <=> (R)-5-Phosphomevalonate. Reaction R02245. No gene is listed for this step.
5) (R)-5-Phosphomevalonate <=> (R)-5-Diphosphomevalonate. ATP + (R)-5-Phosphomevalonate <=> ADP + (R)-5-Diphosphomevalonate (R03245, EC 2.7.4.2). Catalysed by phosphomevalonate kinase: Pmvk (118067563).
6) (R)-5-Diphosphomevalonate <=> Isopentenyl diphosphate. ATP + (R)-5-Diphosphomevalonate <=> ADP + Orthophosphate + Isopentenyl diphosphate + CO2 (R01121, EC 4.1.1.33). Catalysed by diphosphomevalonate decarboxylase: Mvd (118071878).
7) Isopentenyl diphosphate <=> Dimethylallyl diphosphate (R01123, EC 5.3.3.2). Catalysed by isopentenyl-diphosphate Delta-isomerase: Idi (118066423).

Purine degradation, xanthine => urea (module M00546, partly present)
1) Xanthine <=> Urate. Reaction R02103 (118066936, ry), as in step 7 of module M00958. Alternatively: Reaction R02107 (118066936, ry), as in step 7 of module M00958.
2) Urate <=> 5-Hydroxyisourate. Urate + Oxygen + H2O <=> 5-Hydroxyisourate + Hydrogen peroxide (R02106, EC 1.7.3.3). Catalysed by urate oxidase: Uro (118073878).
3) 5-Hydroxyisourate <=> 5-Hydroxy-2-oxo-4-ureido-2,5-dihydro-1H-imidazole-5-carboxylate. 5-Hydroxyisourate + H2O <=> 5-Hydroxy-2-oxo-4-ureido-2,5-dihydro-1H-imidazole-5-carboxylate (R06601, EC 3.5.2.17). Catalysed by 5-hydroxyisourate hydrolase: 118071902.
4) 5-Hydroxy-2-oxo-4-ureido-2,5-dihydro-1H-imidazole-5-carboxylate <=> (S)-Allantoin. Reaction R06604. No gene is listed for this step.
5) (S)-Allantoin <=> Allantoate. (S)-Allantoin + H2O <=> Allantoate (R02425, EC 3.5.2.5). Catalysed by allantoinase: 118066249.
6) Allantoate <=> Urea. Allantoate + H2O <=> (S)-Ureidoglycolate + Urea (R02422, EC 3.5.3.4). Catalysed by allantoicase: 118069923.

beta-Oxidation, peroxisome, tri/dihydroxycholestanoyl-CoA => choloyl/chenodeoxycholoyl-CoA (module M00862, partly present)
1) (25S)-3alpha,7alpha,12alpha-Trihydroxy-5beta-cholestan-26-oyl-CoA <=> (24E)-3alpha,7alpha,12alpha-Trihydroxy-5beta-cholest-24-enoyl-CoA. Reaction R08735. No gene is listed for this step.
2) (24E)-3alpha,7alpha,12alpha-Trihydroxy-5beta-cholest-24-enoyl-CoA <=> (24R,25R)-3alpha,7alpha,12alpha,24-Tetrahydroxy-5beta-cholestanoyl-CoA. (24R,25R)-3alpha,7alpha,12alpha,24-Tetrahydroxy-5beta-cholestanoyl-CoA <=> (24E)-3alpha,7alpha,12alpha-Trihydroxy-5beta-cholest-24-enoyl-CoA + H2O (R04813, EC 4.2.1.107). Catalysed by (3R)-3-hydroxyacyl-CoA dehydrogenase / 3a,7a,12a-trihydroxy-5b-cholest-24-enoyl-CoA hydratase / enoyl-CoA hydratase 2: Mfe2.
3) (24R,25R)-3alpha,7alpha,12alpha,24-Tetrahydroxy-5beta-cholestanoyl-CoA <=> 3alpha,7alpha,12alpha-Trihydroxy-5beta-24-oxocholestanoyl-CoA. (24R,25R)-3alpha,7alpha,12alpha,24-Tetrahydroxy-5beta-cholestanoyl-CoA + NAD+ <=> 3alpha,7alpha,12alpha-Trihydroxy-5beta-24-oxocholestanoyl-CoA + NADH + H+ (R04812, EC 1.1.1.-). Catalysed by (3R)-3-hydroxyacyl-CoA dehydrogenase / 3a,7a,12a-trihydroxy-5b-cholest-24-enoyl-CoA hydratase / enoyl-CoA hydratase 2: Mfe2.
4) 3alpha,7alpha,12alpha-Trihydroxy-5beta-24-oxocholestanoyl-CoA <=> Choloyl-CoA. Propanoyl-CoA + Choloyl-CoA <=> CoA + 3alpha,7alpha,12alpha-Trihydroxy-5beta-24-oxocholestanoyl-CoA (R03719, EC 2.3.1.176). Catalysed by sterol carrier protein 2: ScpX.
5) New starting compound: (25S)-3alpha,7alpha-Dihydroxy-5beta-cholestanoyl-CoA <=> (24E)-3alpha,7alpha-Dihydroxy-5beta-cholest-24-enoyl-CoA. Reaction R08740. No gene is listed for this step.
6) (24E)-3alpha,7alpha-Dihydroxy-5beta-cholest-24-enoyl-CoA <=> (24R,25R)-3alpha,7alpha,24-Trihydroxy-5beta-cholestanoyl-CoA. (24E)-3alpha,7alpha-Dihydroxy-5beta-cholest-24-enoyl-CoA + H2O <=> (24R,25R)-3alpha,7alpha,24-Trihydroxy-5beta-cholestanoyl-CoA (R04809, EC 4.2.1.107). Catalysed by (3R)-3-hydroxyacyl-CoA dehydrogenase / 3a,7a,12a-trihydroxy-5b-cholest-24-enoyl-CoA hydratase / enoyl-CoA hydratase 2: Mfe2.
7) (24R,25R)-3alpha,7alpha,24-Trihydroxy-5beta-cholestanoyl-CoA <=> 3alpha,7alpha-Dihydroxy-5beta-24-oxocholestanoyl-CoA. (24R,25R)-3alpha,7alpha,24-Trihydroxy-5beta-cholestanoyl-CoA + NAD+ <=> 3alpha,7alpha-Dihydroxy-5beta-24-oxocholestanoyl-CoA + NADH + H+ (R04810, EC 1.1.1.-). Catalysed by (3R)-3-hydroxyacyl-CoA dehydrogenase / 3a,7a,12a-trihydroxy-5b-cholest-24-enoyl-CoA hydratase / enoyl-CoA hydratase 2: Mfe2.
8) 3alpha,7alpha-Dihydroxy-5beta-24-oxocholestanoyl-CoA <=> Chenodeoxycholoyl-CoA. Propanoyl-CoA + Chenodeoxycholoyl-CoA <=> CoA + 3alpha,7alpha-Dihydroxy-5beta-24-oxocholestanoyl-CoA (R04811, EC 2.3.1.176). Catalysed by sterol carrier protein 2: ScpX.

Heparan sulfate degradation (module M00078, partly present)
1) Heparan sulfate <=> (GlcA)2 (GlcN)1 (GlcNAc)1 (LIdoA)1 (S)4. Reaction R07811. No gene is listed for this step.
2) (GlcA)2 (GlcN)1 (GlcNAc)1 (LIdoA)1 (S)4 <=> (GlcA)2 (GlcN)1 (GlcNAc)1 (LIdoA)1 (S)3. G13034 + H2O <=> G13035 + Sulfate (R07812, EC 3.1.6.13). Catalysed by iduronate 2-sulfatase: Ids (118067214).
3) (GlcA)2 (GlcN)1 (GlcNAc)1 (LIdoA)1 (S)3 <=> (GlcA)2 (GlcN)1 (GlcNAc)1 (S)3. Reaction R07813. No gene is listed for this step.
4) (GlcA)2 (GlcN)1 (GlcNAc)1 (S)3 <=> (GlcA)2 (GlcN)1 (GlcNAc)1 (S)2. G13036 + H2O <=> G13037 + Sulfate (R07814, EC 3.10.1.1). Catalysed by N-sulfoglucosamine sulfohydrolase: Sgsh (118064740).
5) (GlcA)2 (GlcN)1 (GlcNAc)1 (S)2 <=> (GlcA)2 (GlcNAc)2 (S)2. Acetyl-CoA + G13037 <=> CoA + G13038 (R07815, EC 2.3.1.78). Catalysed by heparan-alpha-glucosaminide N-acetyltransferase: 118065286, 118072884.
6) (GlcA)2 (GlcNAc)2 (S)2 <=> (GlcA)2 (GlcNAc)1 (S)2. G13038 + H2O <=> G13039 + N-Acetyl-D-glucosamine (R07816, EC 3.2.1.50). Catalysed by alpha-N-acetylglucosaminidase: Naglu (118066339), 118070935.
7) (GlcA)2 (GlcNAc)1 (S)2 <=> (GlcA)2 (GlcNAc)1 (S)1. Reaction R07817. No gene is listed for this step.
8) (GlcA)2 (GlcNAc)1 (S)1 <=> (GlcA)1 (GlcNAc)1 (S)1. G13040 + H2O <=> G09660 + D-Glucuronate (R07818, EC 3.2.1.31). Catalysed by beta-glucuronidase: 118068420, 118068421.
9) (GlcA)1 (GlcNAc)1 (S)1 <=> (GlcA)1 (GlcNAc)1. Reaction R07819. No gene is listed for this step.

Lipoic acid biosynthesis, plants and bacteria, octanoyl-ACP => dihydrolipoyl-E2/H (module M00881, partly present)
1) Octanoyl-[acp] <=> [Lipoyl-carrier protein E2]-N6-octanoyl-L-lysine. Octanoyl-[acp] + Lipoyl-carrier protein E2 <=> [Lipoyl-carrier protein E2]-N6-octanoyl-L-lysine + Acyl-carrier protein (R12427, EC 2.3.1.181). Catalysed by lipoyltransferase 1: Lipt1.
2) [Lipoyl-carrier protein E2]-N6-octanoyl-L-lysine <=> Enzyme N6-(dihydrolipoyl)lysine. [Lipoyl-carrier protein E2]-N6-octanoyl-L-lysine + [Fe-S] cluster scaffold protein carrying a [4Fe-4S]2+ cluster + 2 S-Adenosyl-L-methionine + 2 Reduced [2Fe-2S] ferredoxin + 8 H+ <=> Enzyme N6-(dihydrolipoyl)lysine + [Fe-S] cluster scaffold protein + 2 Hydrogen sulfide + 4 Fe2+ + 2 L-Methionine + 2 5'-Deoxyadenosine + 2 Oxidized [2Fe-2S] ferredoxin (R12423, EC 2.8.1.8). Catalysed by lipoyl synthase: Las.
